One subsystem of AGORA 1.03 Lactobacillus ultunensis DSM 16047, a genome-scale metabolic model of Lactobacillus ultunensis DSM 16047: 7 reactions and 6 genes.

1. D-Fructose 1-Phosphate D-Glyceraldehyde-3-Phosphate-Lyase, EC 4.1.2.13
   D-Fructose 1-phosphate <=> Dihydroxyacetone phosphate + D-Glyceraldehyde  (cytosol)
   Genes: 525365.3.peg.1580

2. D-mannitol dehydrogenase
   D-Mannitol + NAD+ <=> D-Fructose + H+ + NADH  (cytosol)

3. Hexokinase (D-Fructose:ATP), EC 2.7.1.1, 2.7.1.4
   ATP + D-Fructose => ADP + D-Fructose 6-phosphate + H+  (cytosol)
   Genes: 525365.3.peg.1071

4. D-Fructose-6-phosphate D-erythrose-4-phosphate-lyase
   D-Fructose 6-phosphate + phosphate => Acetyl phosphate + D-Erythrose 4-phosphate + H2O  (cytosol)
   Genes: 525365.3.peg.660

5. Mannose-6-Phosphate Isomerase, EC 5.3.1.8
   D-Mannose 6-phosphate <=> D-Fructose 6-phosphate  (cytosol)
   Genes: 525365.3.peg.40

6. Phosphomannomutase, EC 5.4.2.8
   D-Mannose 1-phosphate <=> D-Mannose 6-phosphate  (cytosol)
   Genes: 525365.3.peg.738

7. D-Sorbitol Dehydrogenase (D-Fructose Producing), EC 1.1.1.14, 1.1.1.15
   NAD+ + D-glucitol => D-Fructose + H+ + NADH  (cytosol)
   Genes: 525365.3.peg.321

Subsystem: Fructose and mannose metabolism